One subsystem of AGORA2 Escherichia coli DEC13A, a genome-scale metabolic model of Escherichia coli DEC13A, version 2.01: 32 reactions and 53 genes.

- Glycitol + NADP+ <=> Aldose + H+ + NADPH in the cytosol. Alditol:NADP+ 1-oxidoreductase, encoded by WP_001058807.1.
- Glycitol + NAD+ <=> Aldose + H+ + NADH in the cytosol. Alditol:NAD+ 1-oxidoreductase, encoded by WP_001058807.1.
- NADP+ + D-glucitol <=> D-glucose + H+ + NADPH in the cytosol. alpha-D-Glucose:NADP+ 1-oxidoreductase, encoded by WP_001058807.1.
- D-glucose <=> D-Fructose in the cytosol. xylose isomerase (EC 5.3.1.5), encoded by (BE02_RS03585 or WP_001149592.1) or (BE02_RS00970 or WP_000790009.1). MetaNetX MNXR93649.
- ATP + D-Fructose => ADP + D-Fructose 6-phosphate + H+ in the cytosol. Hexokinase (D-Fructose:ATP) (EC 2.7.1.1, 2.7.1.4), no gene assigned. KEGG R00867; MetaNetX MNXR100614.
- ADP + D-Fructose 6-phosphate <=> AMP + D-Fructose 1,6-bisphosphate + H+ in the cytosol. ADP:D-fructose-6-phosphate 1-phosphotransferase, encoded by WP_001300603.1 or WP_000160872.1 or BE02_RS02625.
- D-Mannitol 1-phosphate + NAD+ <=> D-Fructose 6-phosphate + H+ + NADH in the cytosol. mannitol-1-phosphate 5-dehydrogenase (EC 1.1.1.17), encoded by (WP_000645424.1 or BE02_RS03400) or (BE02_RS03400 or WP_000645424.1). MetaNetX MNXR83262.
- D-Mannose 6-phosphate <=> D-Fructose 6-phosphate in the cytosol. Mannose-6-Phosphate Isomerase (EC 5.3.1.8), encoded by WP_001170701.1 or BE02_RS11170 or BE02_RS11105 or BE02_RS13590. KEGG R01819; MetaNetX MNXR101382.
- NAD+ + D-Sorbitol 6-phosphate <=> D-Fructose 6-phosphate + H+ + NADH in the cytosol. sorbitol-6-phosphate dehydrogenase (EC 1.1.1.140), encoded by BE02_RS07975 or BE02_RS07975. MetaNetX MNXR84172.
- ATP + D-Fructose => ADP + D-Fructose 1-phosphate + H+ in the cytosol. Ketohexokinase (EC 2.7.1.3), encoded by BE02_RS01300. Rhea 18148; KEGG R00866; MetaNetX MNXR100936.
- D-Fructose 1-phosphate <=> Dihydroxyacetone phosphate + D-Glyceraldehyde in the cytosol. D-Fructose 1-Phosphate D-Glyceraldehyde-3-Phosphate-Lyase (EC 4.1.2.13), encoded by (BE02_RS06910 or BE02_RS0123105) or WP_000440775.1. Rhea 30854; KEGG R02568; MetaNetX MNXR99460.
- L-Fuculose 1-phosphate <=> Dihydroxyacetone phosphate + (S)-lactaldehyde in the cytosol. L-fuculose 1-phosphate aldolase (EC 4.1.2.17), encoded by BE02_RS07525 or BE02_RS05700. MetaNetX MNXR82812.
- L-Rhamnulose 1-phosphate <=> Dihydroxyacetone phosphate + (S)-lactaldehyde in the cytosol. Rhamnulose-1-phosphate aldolase (EC 4.1.2.19), encoded by WP_001179764.1 or BE02_RS01890. MetaNetX MNXR84117.
- ATP + D-Glyceraldehyde => ADP + Glyceraldehyde 3-phosphate + H+ in the cytosol. Triokinase (EC 2.7.1.28), encoded by BE02_RS18200 or WP_001299416.1 or WP_000706358.1. KEGG R01059; MetaNetX MNXR104940.
- 2-(alpha-D-Mannosyl)-3-phosphoglycerate + H2O <=> H+ + 2(alpha-D-Mannosyl)-D-glycerate + phosphate in the cytosol. alpha-D-mannosyl-3-phosphoglycerate phosphohydrolase, encoded by WP_000213425.1.
- ATP + Erythritol <=> ADP + D-Erythritol 4-phosphate in the cytosol. ATP:erythritol 4-phosphotransferase, encoded by BE02_RS01575 or WP_000136788.1.
- beta-D-fructofuranose 2,6-bisphosphate(4-) + H2O => D-Fructose 6-phosphate + phosphate in the cytosol. Fructose-2, 6-Bisphosphate 2-Phosphatase (EC 3.1.3.46), encoded by BE02_RS18345. KEGG R02731; MetaNetX MNXR99466.
- L-fucose <=> L-fuculose in the cytosol. L-fucose isomerase (EC 5.3.1.25), encoded by BE02_RS07515 or WP_000724150.1. MetaNetX MNXR2192.
- ATP + L-fuculose => ADP + L-Fuculose 1-phosphate + H+ in the cytosol. L-fuculokinase (EC 2.7.1.51), encoded by BE02_RS07510 or WP_000808376.1. MetaNetX MNXR2193.
- ATP + L-fucose => ADP + L-Fucose 1-phosphate + H+ in the cytosol. Fucokinase (EC 2.7.1.52), encoded by BE02_RS10550 or WP_000091263.1. MetaNetX MNXR99595.
- ATP + D-Mannose => ADP + H+ + D-Mannose 6-phosphate in the cytosol. Hexokinase (D-Mannose:ATP) (EC 2.7.1.1, 2.7.1.7), no gene assigned. Rhea 11031; KEGG R01326; MetaNetX MNXR95795.
- D-Mannose 1-phosphate <=> D-Mannose 6-phosphate in the cytosol. Phosphomannomutase (EC 5.4.2.8), encoded by BE02_RS11175. Rhea 11143; KEGG R01818; MetaNetX MNXR101729.
- GDP + H+ + D-Mannose 1-phosphate => GDP-alpha-D-mannose(2-) + phosphate in the cytosol. Mannose-1-Phosphate Guanylyltransferase (GDP) (EC 2.7.7.22), encoded by (BE02_RS11105 or BE02_RS11170) or (BE02_RS11105 or BE02_RS11170). Rhea 12908; KEGG R00883; MetaNetX MNXR101376.
- GDP-alpha-D-mannose(2-) => GDP-4-dehydro-6-deoxy-alpha-D-mannose(2-) + H2O in the cytosol. GDP-D-Mannose Dehydratase (EC 4.2.1.47), encoded by BE02_RS11085 or BE02_RS11155 or WP_001140913.1 or WP_000048190.1. Rhea 23823; KEGG R00888; MetaNetX MNXR100377.
- GDP-4-dehydro-6-deoxy-alpha-D-mannose(2-) + H+ + NADPH => GDP-L-fucose(2-) + NADP+ in the cytosol. GDP-L-Fucose Synthase (EC 1.1.1.271), encoded by BE02_RS11090 or BE02_RS11160. Rhea 18888; KEGG R05692; MetaNetX MNXR100108.
- H2O + mannotriose (beta-1,4) <=> D-Galactose + Melibiose in the cytosol. Alpha-galactosidase (EC 3.2.1.22), encoded by BE02_RS00535. MetaNetX MNXR79744.
- H2O + D-Mannitol 1-phosphate => D-Mannitol + phosphate in the cytosol. mannitol 1 phosphatase, encoded by BE02_RS16035. MetaNetX MNXR33003.
- L-Rhamnose <=> L-Rhamnulose in the cytosol. L-rhamnose isomerase (EC 5.3.1.14), encoded by (BE02_RS01885 or WP_001358476.1) or (WP_001358476.1 or BE02_RS01885). MetaNetX MNXR4630.
- ATP + L-Rhamnulose => ADP + H+ + L-Rhamnulose 1-phosphate in the cytosol. rhamnulokinase (EC 2.7.1.5), encoded by WP_000144045.1 or BE02_RS01880. MetaNetX MNXR4631.
- H2O + NAD+ + Salicylaldehyde <=> 2 H+ + NADH + Salicylic acid, o-Hydroxybenzoic acid in the cytosol. salicylaldehyde:NAD+ oxidoreductase, encoded by WP_001289162.1 or BE02_RS04265 or WP_000799956.1.
- NADPH + L-Sorbose 1-phosphate <=> NADP+ + D-Sorbitol 6-phosphate in the cytosol. L-sorbose 1-phosphate reductase (EC 1.1.1.-), encoded by WP_000853221.1. MetaNetX MNXR59462.
- NADP+ + xylitol <=> H+ + NADPH + aldehydo-D-xylose in the cytosol. Xylitol:NADP+ oxidoreductase (EC 1.1.1.179), encoded by WP_001058807.1.

Subsystem: Fructose and mannose metabolism